Galactose metabolism in Xanthomonas campestris pv. campestris str. ATCC 33913
Subsystem of Xanthomonas_campestris_pv._campestris_str._ATCC_33913_SEED_model (yw595/SEED), a genome-scale metabolic model of Xanthomonas campestris pv. campestris str. ATCC 33913. It holds 6 reactions and 9 genes.
The model file names no subsystems; reactions are grouped by the subsystem or pathway that their identifiers have in BiGG, VMH, KEGG or MetaCyc, so a group may be only a fragment of its pathway.

1. D-Galactonate hydro-lyase, EC 4.2.1.6
   D-Galactonate -> H2O + 2-Dehydro-3-deoxy-D-galactonate  (cytosol)
   Genes: peg.1861

2. ATP:2-dehydro-3-deoxy-galactonokinase, EC 2.7.1.178, 2.7.1.58
   ATP + 2-Dehydro-3-deoxy-D-galactonate <-> ADP + 2-Dehydro-3-deoxy-D-galactonate 6-phosphate  (cytosol)
   Genes: peg.1859

3. 2-Dehydro-3-deoxy-D-galactonate-6-phosphate, EC 4.1.2.21, 4.1.2.55
   2-Dehydro-3-deoxy-D-galactonate 6-phosphate <-> Pyruvate + Glyceraldehyde3-phosphate  (cytosol)
   Genes: peg.1862

4. ATP:D-tagatose-6-phosphate 1-phosphotransferase, EC 2.7.1.144
   ATP + D-Tagatose 6-phosphate <-> ADP + D-Tagatose 1,6-biphosphate  (cytosol)
   Genes: (peg.3520) or (peg.2525)

5. UDPglucose 4-epimerase, EC 5.1.3.2
   UDP-glucose <-> UDP-galactose  (cytosol)
   Genes: (peg.3958) or (peg.668) or (peg.2151)

6. UDP-D-galactopyranose furanomutase, EC 5.4.99.9
   UDP-galactose <-> UDP-D-galacto-1,4-furanose  (cytosol)
   Genes: peg.3960